Exchange and demand reactions in Rhodotorula toruloides NP11
Subsystem of Rhodosporidium toruloides-GEM_v1.3.0 (ranaabarghout/kinGEMs), a genome-scale metabolic model of Rhodotorula toruloides NP11. It holds 297 reactions.

Boundary reactions, extracellular, leaves the system: (1->3)-beta-D-glucan; (R)-carnitine; (R)-lactate; (R)-pantothenate; (R,R)-2,3-butanediol; (S)-3-methyl-2-oxopentanoate; (S)-lactate; (S)-malate; 1-(sn-glycero-3-phospho)-1D-myo-inositol; 2'-deoxyadenosine; 2'-deoxyinosine; 2-isopropylmalate; 2-methylbutanal; 2-methylbutanol; 2-oxoglutarate; 2-phenylethanol; 3-methylbutanal; 4-aminobenzoate; 5-aminolevulinate; 5-formyltetrahydrofolic acid; 7,8-diaminononanoate; 8-amino-7-oxononanoate; 9H-xanthine; acetaldehyde; acetate; adenine; adenosine 3',5'-bismonophosphate; adenosine; allantoate; allantoin; trehalose; alpha-D-glucosamine 6-phosphate; ammonium; biotin; carbon dioxide; citrate; cytidine; cytosine; D-arabinose; D-fructose; D-galacturonate; D-glucitol; D-mannose; D-ribose; D-xylose; decanoate; dTTP; episterol; ergosterol; ethanol; ethanolamine; fecosterol; FMN; formate; fumarate; gamma-aminobutyrate; glutathione disulfide; glutathione; L-glycine; glycolaldehyde; glyoxylate; guanine; guanosine; H+; hypoxanthine; indol-3-ylacetaldehyde; inosine; iron(2+); isoamyl acetate; isoamylol; isobutanol; isobutyl acetate; isobutyraldehyde; L-alanine; L-arabinitol; L-arabinose; L-arginine; L-asparagine; L-aspartate; L-cysteine; L-glucitol; L-glutamate; L-glutamine; L-histidine; L-homoserine; L-isoleucine; L-leucine; L-lysine; L-methionine; L-phenylalanine; L-proline; L-serine; L-sorbose; L-threonine; L-tryptophan; L-tyrosine; L-valine; lanosterol; maltose; myo-inositol; nicotinate; NMN; ornithine; oxaloacetate; palmitate; palmitoleate; pectin; phenylacetaldehyde; phosphate; potassium; putrescine; pyridoxine; pyruvate; riboflavin; S-adenosyl-L-methionine; S-methyl-L-methionine; sn-glycero-3-phosphocholine; sodium; spermidine; spermine; stearate; succinate; sucrose; sulphate; sulphite; taurine; TDP; thiamine; TMP; tryptophol; uracil; uridine; H2O; xylitol; zymosterol; 14-demethyllanosterol; butyrate; hexanoate; oleate; raffinose; melibiose.
Boundary reactions, extracellular, both ways: D-glucose; oxygen; urea.
Boundary reactions, cytoplasm, leaves the system: biomass.
Boundary reactions, cytoplasm, closed by default: lipid backbone; lipid chain.
Boundary reactions, extracellular, closed by default: (1->3)-beta-D-glucan; (R)-carnitine; (R)-lactate; (R)-mevalonate; (R)-pantothenate; (R,R)-2,3-butanediol; (S)-3-methyl-2-oxopentanoate; (S)-lactate; (S)-malate; 1-(sn-glycero-3-phospho)-1D-myo-inositol; 2'-deoxyadenosine; 2'-deoxyinosine; 2-isopropylmalate; 2-methylbutanal; 2-methylbutanol; 2-oxoglutarate; 2-phenylethanol; 3-methylbutanal; 4-aminobenzoate; 5-aminolevulinate; 5-formyltetrahydrofolic acid; 7,8-diaminononanoate; 8-amino-7-oxononanoate; 9H-xanthine; acetaldehyde; acetate; adenine; adenosine 3',5'-bismonophosphate; adenosine; allantoate; allantoin; trehalose; alpha-D-glucosamine 6-phosphate; biotin; carbon dioxide; choline; citrate; cytidine; cytosine; D-arabinose; D-fructose; D-galactose; D-galacturonate; D-glucitol; D-mannose; D-ribose; D-xylose; decanoate; dTTP; episterol; ergosterol; ethanol; ethanolamine; ethyl acetate; fecosterol; FMN; formate; fumarate; gamma-aminobutyrate; glutathione disulfide; glutathione; glycerol; L-glycine; glycolaldehyde; glyoxylate; guanine; guanosine; hypoxanthine; indol-3-ylacetaldehyde; inosine; isoamyl acetate; isoamylol; isobutanol; isobutyl acetate; isobutyraldehyde; L-alanine; L-arabinitol; L-arabinose; L-arginine; L-asparagine; L-aspartate; L-cysteine; L-glucitol; L-glutamate; L-glutamine; L-histidine; L-homoserine; L-isoleucine; L-leucine; L-lysine; L-methionine; L-phenylalanine; L-proline; L-serine; L-sorbose; L-threonine; L-tryptophan; L-tyrosine; L-valine; lanosterol; maltose; myo-inositol; nicotinate; NMN; ornithine; oxaloacetate; palmitate; palmitoleate; pectin; phenylacetaldehyde; putrescine; pyridoxine; pyruvate; riboflavin; S-adenosyl-L-methionine; S-methyl-L-methionine; sn-glycero-3-phosphocholine; spermidine; spermine; stearate; succinate; sucrose; sulphite; taurine; TDP; thiamine; TMP; tryptophol; uracil; urea; uridine; xylitol; zymosterol; 14-demethyllanosterol; ergosta-5,7,22,24(28)-tetraen-3beta-ol; butyrate; hexanoate; oleate; raffinose; melibiose.
Boundary reactions, extracellular, enters the system: ammonium; D-glucose; H+; iron(2+); oxygen; phosphate; potassium; sodium; sulphate; H2O.